2702.108 (emmamglass/bacterialvaginosis_interactions): Pyrimidine metabolism
Organism: Gardnerella vaginalis
37 reactions and 36 genes.
The model file names no subsystems; reactions are grouped by the subsystem or pathway that their identifiers have in BiGG, VMH, KEGG or MetaCyc, so a group may be only a fragment of its pathway.
Gene identifiers with a prefix, such as gva:HMPREF0424_0317, appear to be sequence matches in KEGG and can belong to other species.

1. ATP:pseudouridine 5'-phosphotransferase, EC 2.7.1.83
   Pseudouridine + ATP ⇌ Pseudouridine 5'-phosphate + ADP + H+  (cytosol)
   Genes: gva:HMPREF0424_0317

2. CARBPSYN-RXN, EC 6.3.5.5
   L-Glutamine + H2CO3 + H2O + 2 ATP → Carbamoylphosphate + 2 ADP + Phosphate + L-Glutamate + 2 H+  (cytosol)
   Genes: haxi:HAALTHF_04080n or gva:HMPREF0424_0918 or gva:HMPREF0424_0917

3. ASPCARBTRANS-RXN, EC 2.1.3.2
   L-Aspartate + Carbamoylphosphate → Phosphate + H+ + N-Carbamoyl-L-aspartate  (cytosol)
   Genes: gva:HMPREF0424_0927

4. Dihydroorotase, EC 3.5.2.3
   N-Carbamoyl-L-aspartate + H+ ⇌ H2O + S-Dihydroorotate  (cytosol)
   Genes: gva:HMPREF0424_0926

5. (S)-Dihydroorotate:Nad+ Oxidoreductase, EC 1.3.1.14, 1.3.3.2
   NAD + S-Dihydroorotate ⇌ NADH + Orotate + H+  (cytosol)
   Genes: gva:HMPREF0424_0923 or cpr:CPR_1197

6. OPRT, EC 2.4.2.10
   PPi + H+ + Orotidylic acid ⇌ PRPP + Orotate  (cytosol)
   Genes: bla:BLA_0674 or gva:HMPREF0424_0921

7. UMP diphosphorylase, EC 2.4.2.9
   Uracil + PRPP → PPi + H+ + UMP  (cytosol)
   Genes: gva:HMPREF0424_0079

8. Ump Kinase, EC 2.7.4.14, 2.7.4.22, 2.7.4.4
   ATP + H+ + UMP ⇌ ADP + UDP  (cytosol)
   Genes: ske:Sked_19860 or gva:HMPREF0424_0807

9. Rxnqt-4150, EC 3.1.3.5
   H2O + UMP → Phosphate + Uridine  (cytosol)
   Genes: bana:BARAN1_0251

10. Cytidine Deaminase, EC 3.5.4.5
   Cytidine + H2O + H+ ⇌ Uridine + NH3  (cytosol)
   Genes: gva:HMPREF0424_0498

11. Uridine:Phosphate Alpha-D-Ribosyltransferase, EC 2.4.2.2, 2.4.2.3
   Phosphate + Uridine ⇌ Uracil + Ribose 1-phosphate  (cytosol)
   Genes: atm:ANT_25940

12. deoxyuridine:orthophosphate 2-deoxy-D-ribosyltransferase, EC 2.4.2.1, 2.4.2.23, 2.4.2.3
   Phosphate + Deoxyuridine ⇌ deoxyribose-1-phosphate + Uracil  (cytosol)
   Genes: atm:ANT_25940

13. dTTP:uridine 5'-phosphotransferase, EC 2.7.1.48
   TTP + Uridine ⇌ H+ + UMP + dTDP  (cytosol)

14. Thymidylate Kinase, EC 2.7.4.12, 2.7.4.13, 2.7.4.9
   ATP + H+ + dTMP ⇌ dTDP + ADP  (cytosol)
   Genes: gva:HMPREF0424_1272

15. (S)-dihydroorotate:quinone oxidoreductase, EC 1.3.5.2
   Chinone + S-Dihydroorotate ⇌ Quinol + Orotate  (cytosol)
   Genes: gva:HMPREF0424_0305

16. ODCase, EC 4.1.1.23
   Orotidylic acid + H+ → CO2 + UMP  (cytosol)
   Genes: gva:HMPREF0424_0925 or gva:HMPREF0424_0916

17. Dctp Deaminase, EC 3.5.4.13
   dCTP + H2O + H+ ⇌ dUTP + NH3  (cytosol)
   Genes: gva:HMPREF0424_1348

18. Dutp Pyrophosphatase, EC 3.6.1.19, 3.6.1.23
   H2O + dUTP → PPi + 2 H+ + dUMP  (cytosol)
   Genes: cst:CLOST_0588 or gva:HMPREF0424_0340 or gva:HMPREF0424_0703

19. 5,10-Methylenetetrahydrofolate:dUMP C-methyltransferase, EC 2.1.1.45
   dUMP + 5-10-Methylenetetrahydrofolate → dTMP + Dihydrofolate  (cytosol)
   Genes: gva:HMPREF0424_0404

20. 5'-nucleotidase (dTMP), EC 3.1.3.35, 3.1.3.5
   H2O + dTMP → Thymidine + Phosphate  (cytosol)
   Genes: bana:BARAN1_0251

21. 5'-Nucleotidase (Dump), EC 3.1.3.5
   H2O + dUMP → Phosphate + Deoxyuridine  (cytosol)
   Genes: bana:BARAN1_0251

22. Deoxycytidine aminohydrolase, EC 3.5.4.14, 3.5.4.5
   H2O + Deoxycytidine + H+ ⇌ NH3 + Deoxyuridine  (cytosol)
   Genes: gva:HMPREF0424_0498

23. ATP:dUMP phosphotransferase, EC 2.7.4.4, 2.7.4.9
   ATP + H+ + dUMP ⇌ ADP + dUDP  (cytosol)
   Genes: gva:HMPREF0424_1272

24. 2'-Deoxyuridine 5'-diphosphate:oxidized-thioredoxin, EC 1.17.4.1
   UDP + trdrd ⇌ dUDP + H2O + trdox  (cytosol)
   Genes: gva:HMPREF0424_0177 or kcr:Kcr_0134 or gva:HMPREF0424_0176 or jpo:G7058_09485

25. Atp:Dudp Phosphotransferase, EC 2.7.4.6
   ATP + dUDP ⇌ ADP + dUTP  (cytosol)

26. dUTP:cytidine 5'-phosphotransferase, EC 2.7.1.48
   dUTP + Cytidine ⇌ CMP + H+ + dUDP  (cytosol)

27. Thioredoxin Reductase (Nadph), EC 1.6.4.5, 1.8.1.9
   trdox + NADPH + H+ ⇌ trdrd + NADP  (cytosol)
   Genes: gva:HMPREF0424_0054 or ffa:FFWV33_10370 or sfu:Sfum_3874 or myv:G155_14230

28. 2'-Deoxycytidine diphosphate:oxidized-thioredoxin 2'-oxidoreductase, EC 1.17.4.1
   CDP + trdrd ⇌ dCDP + H2O + trdox  (cytosol)
   Genes: gva:HMPREF0424_0177 or kcr:Kcr_0134 or gva:HMPREF0424_0176 or jpo:G7058_09485

29. Cytidylate Kinase, EC 2.7.4.14, 2.7.4.25
   dCMP + ATP + H+ ⇌ ADP + dCDP  (cytosol)
   Genes: ske:Sked_19860

30. Cytidine-5'-Monophosphate Phosphoribohydrolase, EC 3.2.2.10
   CMP + H2O ⇌ Cytosine + alpha-D-Ribose 5-phosphate  (cytosol)
   Genes: xpo:XPG1_2741

31. Cytidylate Kinase, EC 2.7.4.14, 2.7.4.25
   ATP + CMP + H+ ⇌ ADP + CDP  (cytosol)
   Genes: ske:Sked_19860

32. P1,P4-Bis(5'-Uridyl)-Tetraphosphate Uridylohydrolase, EC 3.6.1.17
   UppppU + H2O → UTP + H+ + UMP  (cytosol)
   Genes: pas:Pars_2202

33. CTP aminohydrolase, EC 3.5.4.13
   H2O + CTP + H+ ⇌ UTP + NH3  (cytosol)
   Genes: gva:HMPREF0424_1348

34. CTP synthase, EC 6.3.4.2
   H2O + ATP + L-Glutamine + UTP → ADP + Phosphate + L-Glutamate + CTP + 2 H+  (cytosol)
   Genes: gva:HMPREF0424_0382

35. Utp:Ammonia Ligase (Adp-Forming), EC 6.3.4.2
   ATP + NH3 + UTP → ADP + Phosphate + CTP + 2 H+  (cytosol)
   Genes: gva:HMPREF0424_0382

36. 5'-Nucleotidase (Dcmp), EC 3.1.3.-, 3.1.3.5
   H2O + dCMP → Phosphate + Deoxycytidine  (cytosol)
   Genes: bana:BARAN1_0251

37. Cytidine-5'-Monophosphate Phosphohydrolase, EC 3.1.3.5, 3.1.3.91
   H2O + CMP → Phosphate + Cytidine  (cytosol)
   Genes: bana:BARAN1_0251